281310.6 (emmamglass/PATHGENN): Amino sugar and nucleotide sugar metabolism
Organism: Haemophilus influenzae 86-028NP
18 reactions and 16 genes.
The model file names no subsystems; reactions are grouped by the subsystem or pathway that their identifiers have in BiGG, VMH, KEGG or MetaCyc, so a group may be only a fragment of its pathway.
Gene identifiers with a prefix, such as hit:NTHI2020, appear to be sequence matches in KEGG and can belong to other species.

1. Protein-N(pai)-phosphohistidine:sugar N(pai)-phosphotransferase (rxn15746_c), EC 2.7.1.69
   N-Acetylmuramate + Protein N-pros-phosphohistidine <=> 2-acetamido-3-O-[(1R)-1-carboxylatoethyl]-2-deoxy-6-O-phosphonato-beta-D-glucopyranose + Protein histidine  (cytosol)
   Genes: hit:NTHI2020

2. chitobiose N-acetylglucosaminohydrolase (rxn15005_c), EC 3.2.1.52
   Chitobiose + H2O <=> 2 N-Acetyl-beta-D-glucosamine  (cytosol)
   Genes: gdj:Gdia_1396 or hit:NTHI1132 or aaxa:NCTC10138_00181

3. Atp:N-Acetyl-D-Glucosamine 6-Phosphotransferase (rxn15155_c), EC 2.7.1.59
   ATP + N-Acetyl-beta-D-glucosamine <=> ADP + H+ + N-Acetyl-D-glucosamine 6-phosphate  (cytosol)
   Genes: hit:NTHI0273

4. N-Acetyl-D-glucosamine-6-phosphate amidohydrolase (rxn01484_c), EC 3.5.1.25
   N-Acetyl-D-glucosamine 6-phosphate + H2O <=> Acetate + D-Glucosamine phosphate  (cytosol)
   Genes: hit:NTHI0226

5. Phosphoglucosamine Mutase (rxn32450_c), EC 5.4.2.10
   D-Glucosamine phosphate <=> D-Glucosamine1-phosphate  (cytosol)
   Genes: hit:NTHI1664

6. Glucosamine-1-Phosphate N-Acetyltransferase (rxn30020_c), EC 2.3.1.157
   Acetyl-CoA + D-Glucosamine1-phosphate => CoA + H+ + N-Acetyl-D-glucosamine1-phosphate  (cytosol)
   Genes: hit:NTHI0762

7. Udp-N-Acetylglucosamine Diphosphorylase (rxn30068_c), EC 2.7.7.23
   N-Acetyl-D-glucosamine1-phosphate + UTP <=> PPi + UDP-N-acetylglucosamine  (cytosol)
   Genes: hit:NTHI0762

8. Phosphoenolpyruvate:Udp-N-Acetyl-D-Glucosamine 1-Carboxyvinyl-Transferase (rxn00461_c), EC 2.5.1.7
   UDP-N-acetylglucosamine + Phosphoenolpyruvate => UDP-N-acetylglucosamine enolpyruvate + Phosphate  (cytosol)
   Genes: hit:NTHI1244

9. UDP-N-acetylmuramate:NADP+ oxidoreductase (rxn02285_c), EC 1.1.1.158, 1.3.1.98
   NADP + UDP-MurNAc <=> UDP-N-acetylglucosamine enolpyruvate + NADPH + H+  (cytosol)
   Genes: hit:NTHI0375

10. UDP-N-acetylmuramate:NADP+ oxidoreductase (rxn02284_c), EC 1.1.1.158, 1.3.1.98
   UDP-MurNAc + NAD <=> NADH + H+ + UDP-N-acetylglucosamine enolpyruvate  (cytosol)
   Genes: hit:NTHI0375

11. D-Glucosamine-6-Phosphate Aminohydrolase (Ketol Isomerizing) (rxn15061_c), EC 3.5.99.6
   H2O + D-Glucosamine phosphate <=> NH3 + 6-O-phosphonato-beta-D-fructofuranose  (cytosol)
   Genes: hit:NTHI0227

12. N-Acetyl-D-glucosamine 6-phosphate 2-epimerase (rxn01506_c), EC 5.1.3.9
   N-Acetyl-D-glucosamine 6-phosphate <=> N-Acetylmannosamine 6-phosphate  (cytosol)
   Genes: hit:NTHI0231

13. ATP:N-acyl-D-mannosamine 6-phosphotransferase (rxn01951_c), EC 2.7.1.60
   ATP + N-Acetyl-D-mannosamine <=> N-Acetylmannosamine 6-phosphate + ADP + H+  (cytosol)
   Genes: hit:NTHI0230

14. CDP-4-dehydro-3,6-dideoxy-D-glucose:NAD+ 3-oxydoreductase (rxn02432_c), EC 1.17.1.1
   CDP-4-dehydro-3,6-dideoxy-D-glucose + H2O + NAD <=> CDP-4-dehydro-6-deoxy-D-glucose + NADH + H+  (cytosol)
   Genes: pfl:PFL_5093

15. CDP-4-dehydro-3,6-dideoxy-D-glucose:NADP+ 3-oxydoreductase (rxn02433_c), EC 1.17.1.1
   H2O + NADP + CDP-4-dehydro-3,6-dideoxy-D-glucose <=> NADPH + H+ + CDP-4-dehydro-6-deoxy-D-glucose  (cytosol)
   Genes: pfl:PFL_5093

16. N-Acetylneuraminate pyruvate-lyase (N-acetyl-D-mannosamine-forming) (rxn15267_c), EC 4.1.3.3
   5-acetamido-3,5-dideoxy-D-glycero-beta-D-galacto-non-2-ulopyranosonate <=> N-Acetyl-D-mannosamine + Pyruvate  (cytosol)
   Genes: hit:NTHI0228

17. CTP:N-acetylneuraminate cytidylyltransferase (rxn15146_c), EC 2.7.7.43
   5-acetamido-3,5-dideoxy-D-glycero-beta-D-galacto-non-2-ulopyranosonate + CTP => CMP-N-acetylneuraminate + PPi + H+  (cytosol)
   Genes: hit:NTHI1891

18. Ctp:N-Glycoloylneuraminate Cytidylyltransferase (rxn02943_c), EC 2.7.7.43
   NeuNGc + CTP => CMP-NeuNGc + PPi + H+  (cytosol)
   Genes: hit:NTHI1891